# Cardiolipin Biosynthesis CL(10:0/i-16:0/i-18:0/25:0) (SMP0181841, PW183533)

Organism: Homo sapiens
Category: Metabolite Pathway / Metabolic

## Summary
Cardiolipin (CL) is an important component of the inner mitochondrial membrane where it constitutes about 20% of the total lipid composition. It is essential for the optimal function of numerous enzymes that are involved in mitochondrial energy metabolism (Wikipedia). Cardiolipin biosynthesis occurs mainly in the mitochondria, but there also exists an alternative synthesis route for CDP-diacylglycerol that takes place in the endoplasmic reticulum. This second route may supplement this pathway. All membrane-localized enzymes are coloured dark green in the image. First, dihydroxyacetone phosphate (or glycerone phosphate) from glycolysis is used by the cytosolic enzyme glycerol-3-phosphate dehydrogenase [NAD(+)] to synthesize sn-glycerol 3-phosphate. Second, the mitochondrial outer membrane enzyme glycerol-3-phosphate acyltransferase esterifies an acyl-group to the sn-1 position of sn-glycerol 3-phosphate to form 1-acyl-sn-glycerol 3-phosphate (lysophosphatidic acid or LPA). Third, the enzyme 1-acyl-sn-glycerol-3-phosphate acyltransferase converts LPA into phosphatidic acid (PA or 1,2-diacyl-sn-glycerol 3-phosphate) by esterifying an acyl-group to the sn-2 position of the glycerol backbone. PA is then transferred to the inner mitochondrial membrane to continue cardiolipin synthesis. Fourth, magnesium-dependent phosphatidate cytidylyltransferase catalyzes the conversion of PA into CDP-diacylglycerol. Fifth, CDP-diacylglycerol--glycerol-3-phosphate 3-phosphatidyltransferase synthesizes phosphatidylglycerophosphate (PGP). Sixth, phosphatidylglycerophosphatase and protein-tyrosine phosphatase dephosphorylates PGP to form phosphatidylglycerol (PG). Last, cardiolipin synthase catalyzes the synthesis of cardiolipin by transferring a phosphatidyl group from a second CDP-diacylglycerol to PG. It requires a divalent metal cation cofactor.

## References
PMID 16678169, PMID 21173190, PMID 22409430, PMID 18238778, PMID 16460752, PMID 24549054, PMID 7772607, PMID 14702039, PMID 17974005